Chlorocyclohexane and chlorobenzene degradation in Campylobacter jejuni subsp. doylei
Subsystem of 32021.6 (emmamglass/PATHGENN), a genome-scale metabolic model of Campylobacter jejuni subsp. doylei. It holds 5 reactions and 2 genes.
The model file names no subsystems; reactions are grouped by the subsystem or pathway that their identifiers have in BiGG, VMH, KEGG or MetaCyc, so a group may be only a fragment of its pathway.
The model names genes by KEGG entries, such as xba:C7S18_18470. These are probably homologs, not this organism's own genes.

1. 4-carboxymethylenebut-2-en-4-olide lactonohydrolase, EC 3.1.1.45
   trans-4-Carboxymethylenebut-2-en-4-olide + H2O ⇌ Maleylacetate + H+  (cytosol)
   Genes: xba:C7S18_18470 or jab:VN23_09965

2. 4-Carboxymethylenebut-2-en-4-olide lactonohydrolase, EC 3.1.1.45
   4-Carboxymethylenebut-2-en-4-olide + H2O ⇌ H+ + Maleylacetate  (cytosol)
   Genes: xba:C7S18_18470 or jab:VN23_09965

3. 4-carboxymethylenebut-2-en-4-olide lactonohydrolase, EC 3.1.1.45
   2,5-Dichloro-carboxymethylenebut-2-en-4-olide + H2O → 2,5-Dichloro-4-oxohex-2-enedioate + H+  (cytosol)
   Genes: xba:C7S18_18470 or jab:VN23_09965

4. 2,3,5-trichlorodienelactone lactonohydrolase, EC 3.1.1.45
   2,3,5-Trichlorodienelactone + H2O → 2,3,5-Trichloromaleylacetate + H+  (cytosol)
   Genes: xba:C7S18_18470 or jab:VN23_09965

5. Protoanemonin lactonohydrolase, EC 3.1.1.45
   Protoanemonin + H2O ⇌ cis-Acetylacrylate + H+  (cytosol)
   Genes: xba:C7S18_18470 or jab:VN23_09965